KBase model GCF_001543265.1: Starch and sucrose metabolism
Organism: Pseudomonas fragi
5 reactions and 3 genes.
The model file names no subsystems; reactions are grouped by the subsystem or pathway that their identifiers have in BiGG, VMH, KEGG or MetaCyc, so a group may be only a fragment of its pathway.

1. Maltose alpha-D-glucosylmutase (rxn01134_c0), EC 5.4.99.16
   Maltose ⇌ TRHL  (cytosol)
   Genes: AV641_RS09015

2. cellobiose glucohydrolase (rxn00020_c0), EC 3.2.1.21
   H2O + CELB → 2 beta-D-Glucose  (cytosol)
   Genes: AV641_RS16860

3. Amylomaltase (maltotriose) (rxn08126_c0), EC 2.4.1.25, 2.4.1.8, 3.2.1.20
   Maltose + Amylotriose ⇌ D-Glucose + Maltotetraose  (cytosol)
   Genes: AV641_RS09065

4. Amylomaltase (maltotetraose) (rxn08127_c0), EC 2.4.1.25, 2.4.1.8, 3.2.1.20
   Maltose + Maltotetraose ⇌ D-Glucose + Maltopentaose  (cytosol)
   Genes: AV641_RS09065

5. Amylomaltase (maltopentaose) (rxn08128_c0), EC 2.4.1.25, 2.4.1.8, 3.2.1.20
   Maltose + Maltopentaose ⇌ D-Glucose + Maltohexaose  (cytosol)
   Genes: AV641_RS09065